# Cardiolipin Biosynthesis CL(18:0/18:1(9Z)/22:6(4Z,7Z,10Z,13Z,16Z,19Z)/14:0) (SMP0650050)

Organism: Rattus norvegicus
Category: Metabolite Pathway / Metabolic

## Description
Cardiolipin (CL) is an important component of the inner mitochondrial membrane where it constitutes about 20% of the total lipid composition. It is essential for the optimal function of numerous enzymes that are involved in mitochondrial energy metabolism (Wikipedia). Cardiolipin biosynthesis occurs mainly in the mitochondria, but there also exists an alternative synthesis route for CDP-diacylglycerol that takes place in the endoplasmic reticulum. This second route may supplement this pathway. All membrane-localized enzymes are coloured dark green in the image. First, dihydroxyacetone phosphate (or glycerone phosphate) from glycolysis is used by the cytosolic enzyme glycerol-3-phosphate dehydrogenase [NAD(+)] to synthesize sn-glycerol 3-phosphate. Second, the mitochondrial outer membrane enzyme glycerol-3-phosphate acyltransferase esterifies an acyl-group to the sn-1 position of sn-glycerol 3-phosphate to form 1-acyl-sn-glycerol 3-phosphate (lysophosphatidic acid or LPA). Third, the enzyme 1-acyl-sn-glycerol-3-phosphate acyltransferase converts LPA into phosphatidic acid (PA or 1,2-diacyl-sn-glycerol 3-phosphate) by esterifying an acyl-group to the sn-2 position of the glycerol backbone. PA is then transferred to the inner mitochondrial membrane to continue cardiolipin synthesis. Fourth, magnesium-dependent phosphatidate cytidylyltransferase catalyzes the conversion of PA into CDP-diacylglycerol. Fifth, CDP-diacylglycerol--glycerol-3-phosphate 3-phosphatidyltransferase synthesizes phosphatidylglycerophosphate (PGP). Sixth, phosphatidylglycerophosphatase and protein-tyrosine phosphatase dephosphorylates PGP to form phosphatidylglycerol (PG). Last, cardiolipin synthase catalyzes the synthesis of cardiolipin by transferring a phosphatidyl group from a second CDP-diacylglycerol to PG. It requires a divalent metal cation cofactor.